Amino sugar and nucleotide sugar metabolism - Pseudoalteromonas sp. 13-15
KEGG pathway psuz00520
Organism: Pseudoalteromonas sp. 13-15
Derived from the reference map by orthology, which does not show that the pathway is active here.
Only part of this genome's gene assignments is listed here.
Class: Metabolism > Glycan biosynthesis and metabolism

Reactions:
* alpha-D-Glucosamine 1-phosphate => N-Acetyl-alpha-D-glucosamine 1-phosphate. Acetyl-CoA + alpha-D-Glucosamine 1-phosphate <=> CoA + N-Acetyl-alpha-D-glucosamine 1-phosphate (R05332, EC 2.3.1.157). Catalysed by bifunctional UDP-N-acetylglucosamine pyrophosphorylase / glucosamine-1-phosphate N-acetyltransferase: ATS72_011385.
* N-Acetyl-alpha-D-glucosamine 1-phosphate => UDP-N-acetyl-alpha-D-glucosamine. UTP + N-Acetyl-alpha-D-glucosamine 1-phosphate <=> Diphosphate + UDP-N-acetyl-alpha-D-glucosamine (R00416, EC 2.7.7.23). Catalysed by bifunctional UDP-N-acetylglucosamine pyrophosphorylase / glucosamine-1-phosphate N-acetyltransferase: ATS72_011385.
